Path2Models BMID000000140795: Dioxin degradation
Organism: Pseudomonas mendocina (strain ymp)
2 reactions and 6 genes.
The model assigns no subsystems; reactions are grouped by the KEGG pathway of their KEGG reaction, so a group may be only a fragment of its pathway. Arrows are two-way because the pipeline did not curate directions.

1. 4-Oxalocrotonate carboxy-lyase, EC 4.1.1.77
   H(+) + (3E)-2-oxohex-3-enedioate <=> CO(2) + 2-Hydroxy-2,4-pentadienoate  (intracellular)

2. acetaldehyde:NAD+ oxidoreductase (CoA-acetylating), EC 1.2.1.10
   H(+) + NADH(2-) + acetyl-CoA(4-) <=> CoA + acetaldehyde + NAD(+)  (intracellular)
   Genes: MetaCyc_GHR6_226_MONOMER or MetaCyc_GHR6_440_MONOMER or MetaCyc_GHR6_678_MONOMER or MetaCyc_GHR6_1993_MONOMER or MetaCyc_GHR6_3262_MONOMER or MetaCyc_GHR6_4260_MONOMER